Cardiolipin Biosynthesis CL(20:5(5Z,8Z,11Z,14Z,17Z)/16:1(9Z)/20:4(5Z,8Z,11Z,14Z)/22:5(7Z,10Z,13Z,16Z,19Z)) (SMP0689463)

Organism: Rattus norvegicus
Category: Metabolite Pathway / Metabolic

Summary
Cardiolipin (CL) is an important component of the inner mitochondrial membrane where it constitutes about 20% of the total lipid composition. It is essential for the optimal function of numerous enzymes that are involved in mitochondrial energy metabolism (Wikipedia). Cardiolipin biosynthesis occurs mainly in the mitochondria, but there also exists an alternative synthesis route for CDP-diacylglycerol that takes place in the endoplasmic reticulum. This second route may supplement this pathway. All membrane-localized enzymes are coloured dark green in the image. First, dihydroxyacetone phosphate (or glycerone phosphate) from glycolysis is used by the cytosolic enzyme glycerol-3-phosphate dehydrogenase [NAD(+)] to synthesize sn-glycerol 3-phosphate. Second, the mitochondrial outer membrane enzyme glycerol-3-phosphate acyltransferase esterifies an acyl-group to the sn-1 position of sn-glycerol 3-phosphate to form 1-acyl-sn-glycerol 3-phosphate (lysophosphatidic acid or LPA). Third, the enzyme 1-acyl-sn-glycerol-3-phosphate acyltransferase converts LPA into phosphatidic acid (PA or 1,2-diacyl-sn-glycerol 3-phosphate) by esterifying an acyl-group to the sn-2 position of the glycerol backbone. PA is then transferred to the inner mitochondrial membrane to continue cardiolipin synthesis. Fourth, magnesium-dependent phosphatidate cytidylyltransferase catalyzes the conversion of PA into CDP-diacylglycerol. Fifth, CDP-diacylglycerol--glycerol-3-phosphate 3-phosphatidyltransferase synthesizes phosphatidylglycerophosphate (PGP). Sixth, phosphatidylglycerophosphatase and protein-tyrosine phosphatase dephosphorylates PGP to form phosphatidylglycerol (PG). Last, cardiolipin synthase catalyzes the synthesis of cardiolipin by transferring a phosphatidyl group from a second CDP-diacylglycerol to PG. It requires a divalent metal cation cofactor.

References
PMID 15057822, PMID 22673903, PMID 15489334, PMID 15632090